Purine and Pyrimidine Biosynthesis in Photobacterium leiognathi ATCC 25521
Subsystem of EMBL GEMs Photobacterium leiognathi ATCC 25521, a genome-scale metabolic model of Photobacterium leiognathi ATCC 25521. It holds 22 reactions and 23 genes.
The model file names no subsystems; reactions are grouped by the subsystem or pathway that their identifiers have in BiGG, VMH, KEGG or MetaCyc, so a group may be only a fragment of its pathway.

- L-Aspartate + Carbamoyl phosphate => N-Carbamoyl-L-aspartate + H+ + Phosphate in the cytosol. Aspartate carbamoyltransferase (EC 2.1.3.2), encoded by WP_008989774.1 or (WP_008989774.1 and WP_008989775.1).
- (S)-Dihydroorotate + H2O <=> N-Carbamoyl-L-aspartate + H+ in the cytosol. Dihydroorotase (EC 3.5.2.3), encoded by WP_045063018.1.
- ATP + L-Glutamine + H2O + UTP => ADP + CTP + L-Glutamate + 2 H+ + Phosphate in the cytosol. CTP synthase (glutamine) (EC 6.3.4.2), encoded by WP_008988015.1.
- (S)-Dihydroorotate + Ubiquinone-8 => Orotate + Ubiquinol-8 in the cytosol. Dihydoorotic acid dehydrogenase (quinone8), encoded by WP_008987073.1.
- Orotidine 5'-phosphate + Diphosphate <=> Orotate + 5-Phospho-alpha-D-ribose 1-diphosphate in the cytosol. Orotate phosphoribosyltransferase (EC 2.4.2.10), encoded by WP_008988186.1.
- L-Glutamine + H2O + 5-Phospho-alpha-D-ribose 1-diphosphate => L-Glutamate + Diphosphate + 5-Phospho-beta-D-ribosylamine in the cytosol. Glutamine phosphoribosyldiphosphate amidotransferase (EC 2.4.2.14), encoded by WP_045063707.1.
- ATP + Glycine + 5-Phospho-beta-D-ribosylamine <=> ADP + N1-(5-Phospho-D-ribosyl)glycinamide + H+ + Phosphate in the cytosol. Phosphoribosylglycinamide synthase (EC 6.3.4.13), encoded by WP_045065651.1.
- 10-Formyltetrahydrofolate + N1-(5-Phospho-D-ribosyl)glycinamide <=> N2-Formyl-N1-(5-phospho-D-ribosyl)glycinamide + H+ + 5,6,7,8-Tetrahydrofolate in the cytosol. Phosphoribosylglycinamide formyltransferase (EC 2.1.2.2), encoded by WP_023933347.1.
- ATP + N2-Formyl-N1-(5-phospho-D-ribosyl)glycinamide + L-Glutamine + H2O => ADP + 2-(Formamido)-N1-(5-phospho-D-ribosyl)acetamidine + L-Glutamate + H+ + Phosphate in the cytosol. Phosphoribosylformylglycinamidine synthase (EC 6.3.5.3), encoded by WP_045064454.1.
- ATP + 2-(Formamido)-N1-(5-phospho-D-ribosyl)acetamidine => ADP + 5-amino-1-(5-phospho-D-ribosyl)imidazole + 2 H+ + Phosphate in the cytosol. Phosphoribosylaminoimidazole synthase (EC 6.3.3.1), encoded by WP_023933346.1.
- 10-Formyltetrahydrofolate + 5-Amino-1-(5-Phospho-D-ribosyl)imidazole-4-carboxamide <=> 5-Formamido-1-(5-phospho-D-ribosyl)imidazole-4-carboxamide + 5,6,7,8-Tetrahydrofolate in the cytosol. Phosphoribosylaminoimidazolecarboxamide formyltransferase (EC 2.1.2.3), encoded by WP_045065653.1.
- H2O + IMP <=> 5-Formamido-1-(5-phospho-D-ribosyl)imidazole-4-carboxamide in the cytosol. IMP cyclohydrolase (EC 3.5.4.10), encoded by WP_045065653.1.
- ATP + Formate + N1-(5-Phospho-D-ribosyl)glycinamide => ADP + N2-Formyl-N1-(5-phospho-D-ribosyl)glycinamide + H+ + Phosphate in the cytosol. GAR transformylase-T (EC 2.1.2.-), encoded by WP_045065479.1.
- (S)-Dihydroorotate + Menaquinone 8 => Menaquinol 8 + Orotate in the cytosol. Dihydroorotic acid (menaquinone-8), encoded by WP_008987073.1.
- H+ + Orotidine 5'-phosphate => CO2 + UMP in the cytosol. Orotidine-5'-phosphate decarboxylase (EC 4.1.1.23), encoded by WP_045062996.1.
- 5-amino-1-(5-phospho-D-ribosyl)imidazole-4-carboxylate + L-Aspartate + ATP => (S)-2-[5-Amino-1-(5-phospho-D-ribosyl)imidazole-4-carboxamido]succinate + ADP + H+ + Phosphate in the cytosol. Phosphoribosylaminoimidazolesuccinocarboxamide synthase (EC 6.3.2.6), encoded by WP_045065325.1 or WP_045066275.1.
- (S)-2-[5-Amino-1-(5-phospho-D-ribosyl)imidazole-4-carboxamido]succinate <=> 5-Amino-1-(5-Phospho-D-ribosyl)imidazole-4-carboxamide + Fumarate in the cytosol. Adenylosuccinate lyase (EC 4.3.2.2), encoded by WP_008987529.1.
- N6-(1,2-Dicarboxyethyl)-AMP <=> AMP + Fumarate in the cytosol. Adenylsuccinate lyase (EC 4.3.2.2), encoded by WP_008987529.1.
- L-Aspartate + GTP + IMP => N6-(1,2-Dicarboxyethyl)-AMP + GDP + 2 H+ + Phosphate in the cytosol. Adenylosuccinate synthase (EC 6.3.4.4), encoded by WP_008986093.1 or WP_045065120.1.
- GMP + 2 H+ + Nicotinamide adenine dinucleotide phosphate - reduced => IMP + Nicotinamide adenine dinucleotide phosphate + Ammonium in the cytosol. GMP reductase (EC 1.7.1.7), encoded by WP_045064074.1.
- H2O + IMP + Nicotinamide adenine dinucleotide => H+ + Nicotinamide adenine dinucleotide - reduced + Xanthosine 5'-phosphate in the cytosol. IMP dehydrogenase (EC 1.1.1.205), encoded by WP_023931778.1 or WP_045065634.1.
- ATP + L-Glutamine + H2O + Xanthosine 5'-phosphate => AMP + L-Glutamate + GMP + 2 H+ + Diphosphate in the cytosol. GMP synthase (EC 6.3.5.2), encoded by WP_008986336.1.

Genes: WP_008987529.1, WP_008986093.1, WP_045065120.1, WP_045065653.1, WP_008989774.1, WP_008989775.1, WP_008988015.1, WP_008987073.1, WP_045063018.1, WP_023933347.1, WP_045065479.1, WP_045063707.1, WP_045064074.1, WP_008986336.1, WP_023931778.1, WP_045065634.1, WP_045062996.1, WP_008988186.1, WP_045065651.1, WP_023933346.1, WP_045065325.1, WP_045066275.1, WP_045064454.1